One subsystem of metaCyc (sthiele/pyasp), a genome-scale metabolic model of an organism or community that the file does not name: 5 reactions.
The model file names no subsystems; reactions are grouped by the subsystem or pathway that their identifiers have in BiGG, VMH, KEGG or MetaCyc, so a group may be only a fragment of its pathway.

- dihydrokaempferol: C15H11O6 + 2-oxoglutarate: C5H4O5 + oxygen: O2 ⇌ kaempferol: C15H9O6 + succinate: C4H4O4 + CO2: CO2 + H2O: H2O in the CCO-CYTOSOL. dihydroflavonol,2-oxoglutarate:oxygen oxidoreductase, no gene assigned.
- trans dihydroquercetin: C15H11O7 + 2-oxoglutarate: C5H4O5 + oxygen: O2 ⇌ a quercetin: C15H10O7 + succinate: C4H4O4 + CO2: CO2 + H2O: H2O in the CCO-CYTOSOL. dihydroflavonol,2-oxoglutarate:oxygen oxidoreductase, no gene assigned.
- dihydromyricetin: C15H11O8 + 2-oxoglutarate: C5H4O5 + oxygen: O2 ⇌ myricetin: C15H9O8 + succinate: C4H4O4 + CO2: CO2 + H2O: H2O in the CCO-CYTOSOL. dihydroflavonol,2-oxoglutarate:oxygen oxidoreductase, no gene assigned.
- H+: H + dihydrokaempferol: C15H11O6 + NADPH: C21H26N7O17P3 + oxygen: O2 ⇌ trans dihydroquercetin: C15H11O7 + NADP+: C21H25N7O17P3 + H2O: H2O in the CCO-CYTOSOL. flavonoid,NADPH:oxygen oxidoreductase (3'-hydroxylating), no gene assigned.
- 2 H+: H + dihydrokaempferol: C15H11O6 + 2 NADPH: C21H26N7O17P3 + 2 oxygen: O2 ⇌ dihydromyricetin: C15H11O8 + 2 NADP+: C21H25N7O17P3 + 2 H2O: H2O in the CCO-CYTOSOL. flavanone,NADPH:oxygen oxidoreductase, no gene assigned.

Subsystem: flavonol biosynthesis